Organism: Bos taurus
Category: Metabolic

Description
A triglyceride (TG, triacylglycerol, TAG, or triacylglyceride) is an ester derived from glycerol and three fatty acids. Triglycerides are the main constituents of body fat in humans and other animals, as well as vegetable fat. They are also present in the blood to enable the bidirectional transference of adipose fat and blood glucose from the liver, and are a major component of human skin oils (Wikipedia). De novo biosynthesis of triglycerides is also known as the phosphatidic acid pathway, and it is mainly associated with the liver and adipose tissue. All membrane-localized enzymes are coloured dark green in the image. First, dihydroxyacetone phosphate (or glycerone phosphate) from glycolysis is used by the cytosolic enzyme glycerol-3-phosphate dehydrogenase [NAD(+)] to synthesize sn-glycerol 3-phosphate. Second, the mitochondrial outer membrane enzyme glycerol-3-phosphate acyltransferase esterifies an acyl-group to the sn-1 position of sn-glycerol 3-phosphate to form 1-acyl-sn-glycerol 3-phosphate (lysophosphatidic acid or LPA). The next three steps are localized to the endoplasmic reticulum membrane. The enzyme 1-acyl-sn-glycerol-3-phosphate acyltransferase converts LPA into phosphatidic acid (1,2-diacyl-sn-glycerol 3-phosphate) by esterifying an acyl-group to the sn-2 position of the glycerol backbone. Next, magnesium-dependent phosphatidate phosphatase catalyzes the conversion of phosphatidic acid into diacylglycerol. Last, the enzyme diacylglycerol O-acyltransferase synthesizes triacylglycerol from diacylglycerol and a fatty acyl-CoA.

Steps
1. NADH + Dihydroxyacetone phosphate + Hydrogen Ion => NAD + Glycerol 3-phosphate; catalysed by Glycerol-3-phosphate dehydrogenase [NAD(+)], cytoplasmic (GPD1)
2. Pentadecanoyl-CoA + Glycerol 3-phosphate => Coenzyme A + LPA(15:0/0:0); catalysed by Dihydroxyacetone phosphate acyltransferase (GNPAT)
3. Transport: LPA(15:0/0:0) [Mitochondrial Outer Membrane] => LPA(15:0/0:0) [Endoplasmic Reticulum Membrane]
4. LPA(15:0/0:0) + cis-Vaccenoyl-CoA => Coenzyme A + PA(15:0/18:1(11Z)); catalysed by 1-acyl-sn-glycerol-3-phosphate acyltransferase alpha (AGPAT1)
5. Water + PA(15:0/18:1(11Z)) => DG(15:0/18:1(11Z)/0:0) + Phosphate; catalysed by Lipin 1 (LPIN1)
6. Eicosanoyl-CoA + DG(15:0/18:1(11Z)/0:0) => Coenzyme A + TG(15:0/18:1(11Z)/20:0); catalysed by Diacylglycerol O-acyltransferase 1 (DGAT1)

Linked pathways
Glycolysis via Dihydroxyacetone phosphate

Proteins
Glycerol-3-phosphate dehydrogenase [NAD(+)], cytoplasmic (GPD1, Q5EA88); Dihydroxyacetone phosphate acyltransferase (GNPAT, A4IF87); Lipin 1 (LPIN1, E1BPE8); Diacylglycerol O-acyltransferase 1 (DGAT1, Q8MK44); 1-acyl-sn-glycerol-3-phosphate acyltransferase alpha (AGPAT1, Q95JH2)

Metabolites
Coenzyme A; DG(15:0/18:1(11Z)/0:0); Dihydroxyacetone phosphate; Eicosanoyl-CoA; Glycerol 3-phosphate; Hydrogen Ion; LPA(15:0/0:0); NAD; NADH; PA(15:0/18:1(11Z)); Pentadecanoyl-CoA; Phosphate; TG(15:0/18:1(11Z)/20:0); Water; cis-Vaccenoyl-CoA

Pathway: De Novo Triacylglycerol Biosynthesis TG(15:0/18:1(11Z)/20:0) (SMP0073601, PW074617)